One subsystem of 397_or_mb1_mdr_rdr_dp_mb2_lib_bz_fix (JorgeAEP/JorgeEspejel_MasterThesis), a genome-scale metabolic model of an organism or community that the file does not name: 28 reactions and 78 genes.
The model file names no subsystems; reactions are grouped by the subsystem or pathway that their identifiers have in BiGG, VMH, KEGG or MetaCyc, so a group may be only a fragment of its pathway.

1. ATP synthase (four protons for one ATP) (periplasm), EC 3.6.3.14
   ADP [cytosol] + 4 H+ [periplasm] + Phosphate [cytosol] ⇌ ATP [cytosol] + H2O [cytosol] + 3 H+ [cytosol]
   Genes: NHOLFE_00765 and NHOLFE_00766 and NHOLFE_00767 and NHOLFE_00768 and NHOLFE_00769 and NHOLFE_00770 and NHOLFE_00771 and NHOLFE_00772
   MetaNetX MNXR96136

2. Cytochrome oxidase bd (ubiquinol-8: 2 protons) (periplasm)
   2 H+ [cytosol] + 0.5 O2 [cytosol] + Ubiquinol-8 [cytosol] → H2O [cytosol] + 2 H+ [periplasm] + Ubiquinone-8 [cytosol]
   Genes: NHOLFE_01597 and NHOLFE_01598
   MetaNetX MNXR97031

3. Cytochrome oxidase bo3 (ubiquinol-8: 4 protons) (periplasm)
   4 H+ [cytosol] + 0.5 O2 [cytosol] + Ubiquinol-8 [cytosol] → H2O [cytosol] + 4 H+ [periplasm] + Ubiquinone-8 [cytosol]
   Genes: NHOLFE_01933 or (NHOLFE_01931 and NHOLFE_01932 and NHOLFE_01933 and NHOLFE_01934)
   MetaNetX MNXR97036

4. Glycerol-3-phosphate dehydrogenase (ubiquinone-8)
   Glycerol 3-phosphate + Ubiquinone-8 → Dihydroxyacetone phosphate + Ubiquinol-8  (cytosol)
   Genes: NHOLFE_00215 or NHOLFE_02078
   Rhea 28751, 28752; MetaNetX MNXR99880

5. Glucose dehydrogenase (ubiquinone-8 as acceptor) (periplasm)
   D-Glucose [periplasm] + H2O [periplasm] + Ubiquinone-8 [cytosol] → D-Gluconate [periplasm] + H+ [periplasm] + Ubiquinol-8 [cytosol]
   Genes: NHOLFE_02032 or NHOLFE_04068
   MetaNetX MNXR100177

6. D-lactate dehydrogenase
   D-Lactate + Ubiquinone-8 → Pyruvate + Ubiquinol-8  (cytosol)
   Genes: NHOLFE_06166 or (NHOLFE_04809 and NHOLFE_04810 and NHOLFE_04811)
   Rhea 29079, 29080; MetaNetX MNXR101039

7. L-Lactate dehydrogenase (ubiquinone), EC 1.1.2.3
   L-Lactate + Ubiquinone-8 → Pyruvate + Ubiquinol-8  (cytosol)
   Genes: NHOLFE_02930 or NHOLFE_02956 or (NHOLFE_06163 and NHOLFE_06164 and NHOLFE_06165)
   MetaNetX MNXR101273

8. NADH dehydrogenase (ubiquinone-8 & 3 protons) (periplasm), EC 1.6.5.3
   4 H+ [cytosol] + NADH [cytosol] + Ubiquinone-8 [cytosol] → 3 H+ [periplasm] + NAD+ [cytosol] + Ubiquinol-8 [cytosol]
   Genes: NHOLFE_03094 and NHOLFE_03095 and NHOLFE_03096 and NHOLFE_03097 and NHOLFE_03098 and NHOLFE_03099 and NHOLFE_03100 and NHOLFE_03101 and NHOLFE_03102 and NHOLFE_03103 and NHOLFE_03104 and NHOLFE_03105 and NHOLFE_03106
   MetaNetX MNXR101864

9. NADH dehydrogenase (ubiquinone-8 )
   H+ + NADH + Ubiquinone-8 → NAD+ + Ubiquinol-8  (cytosol)
   Genes: NHOLFE_00417 or NHOLFE_01666 or NHOLFE_03533 or NHOLFE_04551
   Rhea 29107, 29108; MetaNetX MNXR101872

10. NADH dehydrogenase (demethylmenaquinone-8 & 0 protons)
   2-Demethylmenaquinone 8 + H+ + NADH → 2-Demethylmenaquinol 8 + NAD+  (cytosol)
   Genes: NHOLFE_00417
   Rhea 30507, 30508; MetaNetX MNXR101876

11. NADPH Quinone Reductase (Ubiquinone-8)
   H+ + NADPH + Ubiquinone-8 → NADP+ + Ubiquinol-8  (cytosol)
   Genes: NHOLFE_00733 or NHOLFE_03533 or NHOLFE_03536 or NHOLFE_06197
   Rhea 29111, 29112; MetaNetX MNXR101891

12. NADPH Quinone Reductase (2-Demethylmenaquinone-8)
   2-Demethylmenaquinone 8 + H+ + NADPH → 2-Demethylmenaquinol 8 + NADP+  (cytosol)
   Genes: NHOLFE_06197
   Rhea 30511, 30512; MetaNetX MNXR101893

13. NAD transhydrogenase, EC 1.6.1.1, 1.6.1.2, 1.6.1.3
   NAD+ + NADPH → NADH + NADP+  (cytosol)
   Genes: NHOLFE_04991 or (NHOLFE_00642 and NHOLFE_00644)
   Rhea 11692, 11693; KEGG R00112; MetaNetX MNXR101898

14. Polyphosphate kinase
   ATP + Phosphate → ADP + Diphosphate  (cytosol)
   Genes: NHOLFE_01020 or NHOLFE_01969

15. Polyphosphate kinase
   ATP + Diphosphate → ADP + Inorganic triphosphate  (cytosol)
   Genes: NHOLFE_01020 or NHOLFE_01969

16. Quinol monooxygenase (Ubiquinol-8)
   2 O2 + Ubiquinol-8 → 2 H+ + 2 Superoxide anion + Ubiquinone-8  (cytosol)
   Genes: NHOLFE_06198
   Rhea 29175, 29176; MetaNetX MNXR103392

17. Succinate dehyrdogenase
   FADH2 + Ubiquinone-8 → FAD + Ubiquinol-8  (cytosol)
   Genes: NHOLFE_05156 and NHOLFE_05157 and NHOLFE_05158
   MetaNetX MNXR104630

18. Succinate dehydrogenase (irreversible)
   Ubiquinone-8 + Succinate → Fumarate + Ubiquinol-8  (cytosol)
   Genes: NHOLFE_05276 and NHOLFE_05277 and NHOLFE_05278 and NHOLFE_05279
   Rhea 29187, 29188; MetaNetX MNXR99641

19. NAD(P) transhydrogenase (periplasm), EC 1.6.1.1
   2 H+ [periplasm] + NADH [cytosol] + NADP+ [cytosol] → 2 H+ [cytosol] + NAD+ [cytosol] + NADPH [cytosol]
   Genes: NHOLFE_04991 or (NHOLFE_00642 and NHOLFE_00644)
   MetaNetX MNXR104805

20. Thioredoxin reductase (NADPH), EC 1.6.4.5, 1.8.1.9
   H+ + NADPH + Oxidized thioredoxin → NADP+ + Reduced thioredoxin  (cytosol)
   Genes: NHOLFE_01452 or NHOLFE_02418 or NHOLFE_02692 or NHOLFE_03124 or (NHOLFE_00255 and NHOLFE_06026) or (NHOLFE_01027 and NHOLFE_06026) or (NHOLFE_02418 and NHOLFE_02692) or (NHOLFE_02418 and NHOLFE_03124)
   KEGG R02016; MetaNetX MNXR104766

21. Ubiquinol   cytochrome c reductase
   Ubiquinol-8 [cytosol] + 2 Ferricytochrome c C42H52FeN8O6S2 [cytosol] → Ubiquinone-8 [cytosol] + 2 H+ [periplasm] + 2 Ferrocytochrome c C42H53FeN8O6S2 [cytosol]
   Genes: NHOLFE_01888 and NHOLFE_01889 and NHOLFE_01890
   MetaNetX MNXR96964

22. CYO1b
   2 Ferrocytochrome c C42H53FeN8O6S2 + 0.5 O2 + 2 H+ → 2 Ferricytochrome c C42H52FeN8O6S2 + H2O  (cytosol)
   Genes: NHOLFE_00421 and NHOLFE_00422
   MetaNetX MNXR96966

23. L-Lactate dehydrogenase (menaquinone), EC 1.1.2.3
   L-Lactate + Menaquinone 8 → Menaquinol 8 + Pyruvate  (cytosol)
   Genes: NHOLFE_02930 or NHOLFE_02956 or (NHOLFE_06163 and NHOLFE_06164 and NHOLFE_06165)
   MetaNetX MNXR101275

24. Nitrate reductase (Menaquinol-8)
   2 H+ [cytosol] + Menaquinol 8 [cytosol] + Nitrate [cytosol] → H2O [cytosol] + 2 H+ [extracellular space] + Menaquinone 8 [cytosol] + Nitrite [cytosol]
   Genes: NHOLFE_05103
   Rhea 29139, 29140; MetaNetX MNXR101988

25. NADH dehydrogenase (menaquinone-8 & 0 protons)
   H+ + Menaquinone 8 + NADH → Menaquinol 8 + NAD+  (cytosol)
   Genes: NHOLFE_00417 or NHOLFE_02416
   Rhea 29243, 29244; MetaNetX MNXR101863

26. Quinol monooxygenase (menaquinol 8)
   Menaquinol 8 + 2 O2 → 2 H+ + Menaquinone 8 + 2 Superoxide anion  (cytosol)
   Genes: NHOLFE_06198
   Rhea 29183, 29184; MetaNetX MNXR103393

27. NADPH Quinone Reductase (Menaquinone-8)
   H+ + Menaquinone 8 + NADPH → Menaquinol 8 + NADP+  (cytosol)
   Genes: NHOLFE_02416 or NHOLFE_06197
   Rhea 29115, 29116; MetaNetX MNXR101892

28. Nitrite Reductase (NADH), EC 1.7.1.15, 1.7.1.4
   5 H+ + 3 NADH + Nitrite → 2 H2O + 3 NAD+ + Ammonium  (cytosol)
   Genes: NHOLFE_05102 or (NHOLFE_03822 and NHOLFE_03823) or (NHOLFE_05101 and NHOLFE_05102)
   Rhea 24628, 24629; KEGG R00787; MetaNetX MNXR102062

Genes: NHOLFE_00765, NHOLFE_00766, NHOLFE_00767, NHOLFE_00768, NHOLFE_00769, NHOLFE_00770, NHOLFE_00771, NHOLFE_00772, NHOLFE_01888, NHOLFE_01889, NHOLFE_01890, NHOLFE_00421, NHOLFE_00422, NHOLFE_01597, NHOLFE_01598, NHOLFE_01933, NHOLFE_01931, NHOLFE_01932, NHOLFE_01934, NHOLFE_00215, NHOLFE_02078, NHOLFE_02032, NHOLFE_04068, NHOLFE_06166, NHOLFE_04809, NHOLFE_04810, NHOLFE_04811, NHOLFE_02930, NHOLFE_02956, NHOLFE_06163, NHOLFE_06164, NHOLFE_06165, NHOLFE_00417, NHOLFE_02416, NHOLFE_03094, NHOLFE_03095, NHOLFE_03096, NHOLFE_03097, NHOLFE_03098, NHOLFE_03099, NHOLFE_03100, NHOLFE_03101, NHOLFE_03102, NHOLFE_03103, NHOLFE_03104, NHOLFE_03105, NHOLFE_03106, NHOLFE_01666, NHOLFE_03533, NHOLFE_04551, NHOLFE_00733, NHOLFE_03536, NHOLFE_06197, NHOLFE_04991, NHOLFE_00642, NHOLFE_00644, NHOLFE_05103, NHOLFE_05102, NHOLFE_03822, NHOLFE_03823, NHOLFE_05101, NHOLFE_01020, NHOLFE_01969, NHOLFE_06198, NHOLFE_05156, NHOLFE_05157, NHOLFE_05158, NHOLFE_05276, NHOLFE_05277, NHOLFE_05278, NHOLFE_05279, NHOLFE_01452, NHOLFE_02418, NHOLFE_02692, NHOLFE_03124, NHOLFE_00255, NHOLFE_06026, NHOLFE_01027

Subsystem: Oxidative Phosphorylation